model_thermotolerans_curado (saranicolesousa/S4WC): Nicotinate and nicotinamide metabolism
Organism: an organism or community that the file does not name
13 reactions and 12 genes.
The model file names no subsystems; reactions are grouped by the subsystem or pathway that their identifiers have in BiGG, VMH, KEGG or MetaCyc, so a group may be only a fragment of its pathway.

1. N-Ribosylnicotinamide:orthophosphate ribosyltransferase (2.4.2.1)
   phosphate + N-ribosylnicotinamide ⇌ H+ + nicotinamide + alpha-D-ribose 1-phosphate(2-)  (cytosol)
   Genes: XP_002555945.1

2. Nicotinamide amidohydrolase (3.5.1.19)
   H2O + nicotinamide → ammonium + nicotinate  (cytosol)
   Genes: XP_002556269.1

3. Nicotinate D-ribonucleoside:orthophosphate ribosyltransferase (2.4.2.1)
   H+ + nicotinate + alpha-D-ribose 1-phosphate(2-) ⇌ D-ribosylnicotinate + phosphate  (cytosol)
   Genes: XP_002555945.1

4. ATP:D-ribosylnicotinate 5-phosphotransferase (2.7.1.173)
   ATP(4-) + D-ribosylnicotinate → ADP(3-) + H+ + nicotinate D-ribonucleotide(2-)  (cytosol)
   Genes: XP_002555058.1 or XP_002554259.1

5. Nicotinate-nucleotide:pyrophosphate phosphoribosyltransferase (carboxylating), EC 2.4.2.19
   nicotinate D-ribonucleotide(2-) + diphosphate(3-) + CO2 ⇌ quinolinate(2-) + 5-O-phosphonato-alpha-D-ribofuranosyl diphosphate(5-) + 2 H+  (cytosol)
   Genes: XP_002555075.1

6. 5-phospho-D-ribose 1-diphosphate:nicotinate ligase (ADP. diphosphate-forming) (6.3.4.21)
   ATP(4-) + H2O + nicotinate + 5-O-phosphonato-alpha-D-ribofuranosyl diphosphate(5-) → ADP(3-) + nicotinate D-ribonucleotide(2-) + phosphate + diphosphate(3-)  (cytosol)
   Genes: XP_002553146.1

7. ATP:nicotinamide-nucleotide adenylyltransferase (2.7.7.1|2.7.7.18)
   ATP(4-) + H+ + nicotinate D-ribonucleotide(2-) → deamido-NAD(2-) + diphosphate(3-)  (cytosol)
   Genes: XP_002553857.1

8. Deamido-NAD+:L-glutamine amido-ligase (AMP-forming) (6.3.5.1)
   ATP(4-) + deamido-NAD(2-) + L-glutamine zwitterion + H2O → AMP(2-) + L-glutamate + H+ + NAD(1-) + diphosphate(3-)  (cytosol)
   Genes: XP_002556507.1

9. ATP:NAD+ 2'-phosphotransferase (2.7.1.23)
   ATP(4-) + NAD(1-) → ADP(3-) + H+ + NADP(3-)  (cytosol)
   Genes: XP_002552370.1

10. NAD+ phosphohydrolase (3.6.1.9|3.6.1.22)
   H2O + NAD(1-) → AMP(2-) + 2 H+ + NMN(-)  (cytosol)
   Genes: XP_002556062.1

11. ATP:nicotinamide-nucleotide adenylyltransferase (2.7.7.1|2.7.7.18)
   ATP(4-) + H+ + NMN(-) → NAD(1-) + diphosphate(3-)  (cytosol)
   Genes: XP_002553857.1

12. nicotinate D-ribonucleoside ribohydrolase (3.2.2.3)
   H2O + D-ribosylnicotinate ⇌ H+ + nicotinate + D-ribose  (cytosol)
   Genes: XP_002555163.1

13. ATP:N-ribosylnicotinamide 5'-phosphotransferase (2.7.1.22)
   ATP(4-) + N-ribosylnicotinamide → ADP(3-) + H+ + NMN(-)  (cytosol)
   Genes: XP_002552024.1

Genes: XP_002555945.1, XP_002555075.1, XP_002555058.1, XP_002554259.1, XP_002552024.1, XP_002552370.1, XP_002553857.1, XP_002555163.1, XP_002556269.1, XP_002556062.1, XP_002553146.1, XP_002556507.1